One subsystem of AGORA2 Escherichia coli O104 H4 str 11 4632 C2, a genome-scale metabolic model of Escherichia coli O104 H4 str 11 4632 C2, version 2.01: 6 reactions and 15 genes.

- NAD+ + All-trans-Retinol <-> H+ + NADH + All-trans-Retinal in the cytosol. Retinol Dehydrogenase (All-Trans) (EC 1.1.1.1, 1.1.1.105), encoded by EULG_RS15545 or EULG_RS21710 or EULG_RS09085 or WP_000737352.1 or EULG_RS28275 or EULG_RS10360 or WP_001386983.1 or EULG_RS17885 or WP_000061766.1 or EULG_RS19995.
- H2O + NAD+ + All-trans-Retinal -> 2 H+ + NADH + all-trans-retinoate in the cytosol. Retinal Dehydrogenase (EC 1.2.1.36), encoded by WP_000138619.1 or EULG_RS09505.
- All-trans-Retinol <-> 11-cis-retinol in the cytosol. Retinol Isomerase (11-Cis) (EC 5.2.1.7), encoded by WP_001216325.1.
- Palmitoyl-CoA (n-C16:0CoA) + 11-cis-retinol <-> 11-Cis-Retinyl-Palmitate + CoA in the cytosol. Long-Chain-Alcohol O-Fatty-Acyltransferase (EC 2.3.1.75, 2.3.1.76, 2.3.1.135), encoded by EULG_RS04180 or WP_000086722.1.
- Acyl coenzyme A + All-trans-Retinol <-> Retinyl Ester + CoA + H+ in the cytosol. Acyl-CoA:retinol O-acyltransferase, encoded by EULG_RS04180 or WP_000086722.1.
- 9-cis-Retinal + H2O + NAD+ <-> 9-cis-retinoate + 2 H+ + NADH in the cytosol. retinal:NAD+ oxidoreductase, encoded by WP_000138619.1 or EULG_RS09505.

Genes: EULG_RS04180, WP_000086722.1, WP_000138619.1, EULG_RS09505, EULG_RS15545, EULG_RS21710, EULG_RS09085, WP_000737352.1, EULG_RS28275, EULG_RS10360, WP_001386983.1, EULG_RS17885, WP_000061766.1, EULG_RS19995, WP_001216325.1

Subsystem: Vitamin A metabolism